# Non-homologous end-joining - Paenibacillus sp. E222
KEGG pathway pezz03450
Organism: Paenibacillus sp. E222 (Prokaryotes > Bacteria > Bacilli > Paenibacillus)
Genes are placed on KEGG's reference pathway by orthology. The organism may not use every step.
Class: Genetic Information Processing > Replication and repair

[Genes]
  HW560_31805: Ku protein [K10979]
  HW560_31820: DNA ligase [K01971; EC 6.5.1.1]
  HW560_31825: DNA polymerase domain-containing protein [K01971; EC 6.5.1.1]
